A KEGG organism pathway
Organism: Paramecium tetraurelia (Eukaryotes > Protists > Alveolates > Ciliates) (part 2 of 2)
Derived from the reference map by orthology, which does not show that the pathway is active here.

Further reactions
- Links Triacylglycerol and 1,2-Diacyl-sn-glycerol. Triacylglycerol + H2O <=> 1,2-Diacyl-sn-glycerol + Fatty acid (R02250, EC 3.1.1.3). Catalysed by triacylglycerol lipase: GSPATT00030019001, GSPATT00031298001; TAG lipase / steryl ester hydrolase / phospholipase A2 / LPA acyltransferase: GSPATT00011450001.
- 1,2-Diacyl-sn-glycerol <=> Phosphatidate. Phosphatidate + H2O <=> 1,2-Diacyl-sn-glycerol + Orthophosphate (R02239, EC 3.1.3.4). Catalysed by phosphatidate phosphatase LPIN: GSPATT00037835001, GSPATT00038553001.
- Phosphatidylserine <=> Phosphatidylethanolamine. Phosphatidylserine <=> Phosphatidylethanolamine + CO2 (R02055, EC 4.1.1.65). Catalysed by phosphatidylserine decarboxylase: GSPATT00020113001, GSPATT00022345001, GSPATT00025396001, GSPATT00031576001.
- Phosphatidylethanolamine <=> Phosphatidate. Phosphatidylethanolamine + H2O <=> Ethanolamine + Phosphatidate (R02051, EC 3.1.4.4). Catalysed by phospholipase D1/2: GSPATT00005818001, GSPATT00019109001, GSPATT00028757001, GSPATT00032862001.
- Phosphatidate <=> CDP-diacylglycerol. CTP + Phosphatidate <=> Diphosphate + CDP-diacylglycerol (R01799, EC 2.7.7.41). Catalysed by phosphatidate cytidylyltransferase: GSPATT00023276001, GSPATT00024071001, GSPATT00026509001.
- Phosphatidylcholine <=> Phosphatidate. Phosphatidylcholine + H2O <=> Phosphatidate + Choline (R01310, EC 3.1.4.4). Catalysed by phospholipase D1/2: GSPATT00005818001, GSPATT00019109001, GSPATT00028757001, GSPATT00032862001.
- Phosphatidate <=> 1-Acyl-sn-glycerol 3-phosphate. Phosphatidate + CoA <=> 1-Acyl-sn-glycerol 3-phosphate + Acyl-CoA (R02241, EC 2.3.1.51). Catalysed by lysophospholipid acyltransferase: GSPATT00003261001, GSPATT00004935001, GSPATT00018678001, GSPATT00027489001, GSPATT00028504001, GSPATT00034569001; TAG lipase / steryl ester hydrolase / phospholipase A2 / LPA acyltransferase: GSPATT00011450001.
- 1,2-Diacyl-sn-glycerol <=> Phosphatidate. ATP + 1,2-Diacyl-sn-glycerol <=> ADP + Phosphatidate (R02240, EC 2.7.1.107). Catalysed by diacylglycerol kinase (ATP): GSPATT00001866001, GSPATT00017671001, GSPATT00018398001, GSPATT00021201001, GSPATT00025285001.
- Links Triacylglycerol and 1,2-Diacyl-sn-glycerol. Triacylglycerol + CoA <=> 1,2-Diacyl-sn-glycerol + Acyl-CoA (R02251, EC 2.3.1.20). Catalysed by diacylglycerol O-acyltransferase 1: GSPATT00008374001, GSPATT00013044001, GSPATT00020321001, GSPATT00022973001, GSPATT00022974001, GSPATT00023565001.
- Phosphatidylcholine <=> (9Z,12Z,15Z)-Octadecatrienoic acid. Phosphatidylcholine + H2O <=> 1-Acyl-sn-glycero-3-phosphocholine + (9Z,12Z,15Z)-Octadecatrienoic acid (R07859, EC 3.1.1.4). Catalysed by TAG lipase / steryl ester hydrolase / phospholipase A2 / LPA acyltransferase: GSPATT00011450001.
- Phosphatidylethanolamine <=> 1,2-Diacyl-sn-glycerol. CDP-ethanolamine + 1,2-Diacyl-sn-glycerol <=> CMP + Phosphatidylethanolamine (R02057, EC 2.7.8.1). Catalysed by ethanolaminephosphotransferase: GSPATT00003954001, GSPATT00006912001, GSPATT00009944001, GSPATT00018239001, GSPATT00027297001, GSPATT00029112001, GSPATT00031212001, GSPATT00039182001.
- Phosphatidylserine <=> Phosphatidylethanolamine. Phosphatidylethanolamine + L-Serine <=> Phosphatidylserine + Ethanolamine (R07376, EC 2.7.8.29). Catalysed by phosphatidylserine synthase 2: GSPATT00003378001, GSPATT00005991001, GSPATT00011949001, GSPATT00014709001.
- ADP <=> ATP. ATP + NDP <=> ADP + Nucleoside triphosphate (R00331, EC 2.7.4.6). Catalysed by nucleoside-diphosphate kinase: GSPATT00001168001, GSPATT00001251001, GSPATT00002781001, GSPATT00002851001, GSPATT00002977001, GSPATT00003072001, GSPATT00004676001, GSPATT00004758001; adenylate/nucleoside-diphosphate kinase: GSPATT00026080001, GSPATT00026255001.
- L-Ornithine <=> L-Glutamate 5-semialdehyde. L-Ornithine + 2-Oxoglutarate <=> L-Glutamate 5-semialdehyde + L-Glutamate (R00667, EC 2.6.1.13). Catalysed by ornithine--oxo-acid transaminase: GSPATT00021115001, GSPATT00023021001.
- L-Ornithine <=> Putrescine. L-Ornithine <=> Putrescine + CO2 (R00670, EC 4.1.1.17). Catalysed by ornithine decarboxylase: GSPATT00001935001, GSPATT00007427001.
- sn-Glycerol 3-phosphate <=> Glycerone phosphate. sn-Glycerol 3-phosphate + NAD+ <=> Glycerone phosphate + NADH + H+ (R00842, EC 1.1.1.8). Catalysed by glycerol-3-phosphate dehydrogenase (NAD+): GSPATT00016407001.
- sn-Glycerol 3-phosphate <=> Glycerone phosphate. sn-Glycerol 3-phosphate + FAD <=> Glycerone phosphate + FADH2 (R00848, EC 1.1.5.3). Catalysed by glycerol-3-phosphate dehydrogenase: GSPATT00014047001, GSPATT00027986001.
- sn-Glycerol 3-phosphate <=> 1-Acyl-sn-glycerol 3-phosphate. sn-Glycerol 3-phosphate + Acyl-CoA <=> 1-Acyl-sn-glycerol 3-phosphate + CoA (R00851, EC 2.3.1.15). Catalysed by glycerol-3-phosphate O-acyltransferase / dihydroxyacetone phosphate acyltransferase: GSPATT00010607001, GSPATT00028603001.
- D-Ribulose 5-phosphate <=> D-Xylulose 5-phosphate (R01529, EC 5.1.3.1). Catalysed by ribulose-phosphate 3-epimerase: GSPATT00024341001.
- 3,4-Dihydroxy-5-polyprenylbenzoate <=> 3-Methoxy-4-hydroxy-5-polyprenylbenzoate. 3,4-Dihydroxy-5-polyprenylbenzoate + S-Adenosyl-L-methionine <=> 3-Methoxy-4-hydroxy-5-polyprenylbenzoate + S-Adenosyl-L-homocysteine (R08771, EC 2.1.1.114). Catalysed by polyprenyldihydroxybenzoate methyltransferase / 3-demethylubiquinol 3-O-methyltransferase: GSPATT00008980001.
- 3-Methoxy-4-hydroxy-5-polyprenylbenzoate <=> 2-Polyprenyl-6-methoxyphenol. 3-Methoxy-4-hydroxy-5-polyprenylbenzoate <=> 2-Polyprenyl-6-methoxyphenol + CO2 (R08772, EC 4.1.1.130). Catalysed by 4-hydroxy-3-methoxy-5-polyprenylbenzoate decarboxylase: GSPATT00020312001, GSPATT00023557001.
- 2-Polyprenyl-3-methyl-5-hydroxy-6-methoxy-1,4-benzoquinone <=> Ubiquinone. 2-Polyprenyl-3-methyl-5-hydroxy-6-methoxy-1,4-benzoquinone + S-Adenosyl-L-methionine <=> Ubiquinone + S-Adenosyl-L-homocysteine (R08781, EC 2.1.1.64). Catalysed by polyprenyldihydroxybenzoate methyltransferase / 3-demethylubiquinol 3-O-methyltransferase: GSPATT00008980001.
- D-Fructose 6-phosphate <=> D-Fructose 1,6-bisphosphate. ATP + D-Fructose 6-phosphate <=> ADP + D-Fructose 1,6-bisphosphate (R00756, EC 2.7.1.11). Catalysed by 6-phosphofructokinase 1: GSPATT00012509001, GSPATT00020970001, GSPATT00022878001, GSPATT00038694001; 6-phosphofructokinase: GSPATT00026938001.
- D-Fructose 1,6-bisphosphate <=> Glycerone phosphate + D-Glyceraldehyde 3-phosphate (R01068, EC 4.1.2.13). Catalysed by fructose-bisphosphate aldolase, class I: GSPATT00023218001, GSPATT00023967001, GSPATT00025729001, GSPATT00026594001.
- D-Glyceraldehyde 3-phosphate <=> Glycerone phosphate (R01015, EC 5.3.1.1). Catalysed by triosephosphate isomerase (TIM): GSPATT00028925001, GSPATT00033421001, GSPATT00035829001.
- D-Glyceraldehyde 3-phosphate <=> 3-Phospho-D-glyceroyl phosphate. D-Glyceraldehyde 3-phosphate + Orthophosphate + NAD+ <=> 3-Phospho-D-glyceroyl phosphate + NADH + H+ (R01061, EC 1.2.1.12). Catalysed by glyceraldehyde 3-phosphate dehydrogenase (phosphorylating): GSPATT00013616001, GSPATT00016902001.
- D-Glyceraldehyde 3-phosphate + D-Fructose 6-phosphate <=> D-Erythrose 4-phosphate + D-Xylulose 5-phosphate. D-Fructose 6-phosphate + D-Glyceraldehyde 3-phosphate <=> D-Erythrose 4-phosphate + D-Xylulose 5-phosphate (R01067, EC 2.2.1.1). Catalysed by transketolase: GSPATT00024860001, GSPATT00029554001.
- D-Glyceraldehyde 3-phosphate + Sedoheptulose 7-phosphate <=> D-Xylulose 5-phosphate + D-Ribose 5-phosphate. Sedoheptulose 7-phosphate + D-Glyceraldehyde 3-phosphate <=> D-Ribose 5-phosphate + D-Xylulose 5-phosphate (R01641, EC 2.2.1.1). Catalysed by transketolase: GSPATT00024860001, GSPATT00029554001.
- D-Ribose 5-phosphate <=> 5-Phospho-alpha-D-ribose 1-diphosphate. ATP + D-Ribose 5-phosphate <=> AMP + 5-Phospho-alpha-D-ribose 1-diphosphate (R01049, EC 2.7.6.1). Catalysed by ribose-phosphate pyrophosphokinase: GSPATT00011366001, GSPATT00023214001, GSPATT00025733001.
- D-Ribose 5-phosphate <=> D-Ribulose 5-phosphate (R01056, EC 5.3.1.6). Catalysed by ribose 5-phosphate isomerase B: GSPATT00001447001, GSPATT00002600001, GSPATT00019822001, GSPATT00034068001.
- D-Glyceraldehyde 3-phosphate + Sedoheptulose 7-phosphate <=> D-Erythrose 4-phosphate + D-Fructose 6-phosphate. Sedoheptulose 7-phosphate + D-Glyceraldehyde 3-phosphate <=> D-Erythrose 4-phosphate + D-Fructose 6-phosphate (R08575, EC 2.2.1.2). Catalysed by transaldolase: GSPATT00026406001, GSPATT00030633001.
- 2-Oxoadipate <=> Glutaryl-CoA. 2-Oxoadipate + CoA + NAD+ <=> Glutaryl-CoA + CO2 + NADH + H+ (R01933, EC 1.2.1.-). Catalysed by dihydrolipoyl dehydrogenase: GSPATT00023246001, GSPATT00025706001; 2-oxoglutarate dehydrogenase E2 component (dihydrolipoamide succinyltransferase): GSPATT00010673001, GSPATT00019551001; 2-oxoadipate dehydrogenase E1 component: GSPATT00004489001.
- Glutaryl-CoA <=> Crotonoyl-CoA. Glutaryl-CoA + Electron-transferring flavoprotein <=> Crotonoyl-CoA + Reduced electron-transferring flavoprotein + CO2 (R02488, EC 1.3.8.6). Catalysed by glutaryl-CoA dehydrogenase: GSPATT00021665001, GSPATT00023352001.
- L-2-Aminoadipate 6-semialdehyde <=> N6-(L-1,3-Dicarboxypropyl)-L-lysine. N6-(L-1,3-Dicarboxypropyl)-L-lysine + NAD+ + H2O <=> L-Glutamate + L-2-Aminoadipate 6-semialdehyde + NADH + H+ (R02313, EC 1.5.1.9). Catalysed by alpha-aminoadipic semialdehyde synthase: GSPATT00020034001, GSPATT00022271001, GSPATT00031371001.
- N6-(L-1,3-Dicarboxypropyl)-L-lysine <=> L-Lysine. N6-(L-1,3-Dicarboxypropyl)-L-lysine + NADP+ + H2O <=> L-Lysine + 2-Oxoglutarate + NADPH + H+ (R00716, EC 1.5.1.8). Catalysed by alpha-aminoadipic semialdehyde synthase: GSPATT00020034001, GSPATT00022271001, GSPATT00031371001.
- L-2-Aminoadipate 6-semialdehyde <=> N6-(L-1,3-Dicarboxypropyl)-L-lysine. N6-(L-1,3-Dicarboxypropyl)-L-lysine + NADP+ + H2O <=> L-Glutamate + L-2-Aminoadipate 6-semialdehyde + NADPH + H+ (R02315, EC 1.5.1.10). Catalysed by saccharopine dehydrogenase (NADP+, L-glutamate forming): GSPATT00022932001.
- L-2-Aminoadipate <=> L-2-Aminoadipate 6-semialdehyde. L-2-Aminoadipate 6-semialdehyde + NAD+ + H2O <=> L-2-Aminoadipate + NADH + H+ (R03102, EC 1.2.1.31). Catalysed by aldehyde dehydrogenase family 7 member A1: GSPATT00002104001, GSPATT00006572001.
- L-2-Aminoadipate <=> L-2-Aminoadipate 6-semialdehyde. L-2-Aminoadipate 6-semialdehyde + NADP+ + H2O <=> L-2-Aminoadipate + NADPH + H+ (R03103, EC 1.2.1.31). Catalysed by aldehyde dehydrogenase family 7 member A1: GSPATT00002104001, GSPATT00006572001.
- L-Arginine <=> Urea + L-Ornithine. L-Arginine + H2O <=> L-Ornithine + Urea (R00551, EC 3.5.3.1). Catalysed by arginase: GSPATT00018241001, GSPATT00029115001.
- Isocitrate <=> 2-Oxoglutarate. Isocitrate + NAD+ <=> 2-Oxoglutarate + CO2 + NADH + H+ (R00709, EC 1.1.1.41). Catalysed by isocitrate dehydrogenase (NAD+): GSPATT00012691001, GSPATT00013309001, GSPATT00017313001, GSPATT00023050001, GSPATT00025896001.
- Isocitrate <=> Oxalosuccinate. Isocitrate + NADP+ <=> Oxalosuccinate + NADPH + H+ (R01899, EC 1.1.1.42). Catalysed by isocitrate dehydrogenase: GSPATT00005218001, GSPATT00009194001, GSPATT00020509001, GSPATT00022820001, GSPATT00027349001, GSPATT00029781001.
- Oxalosuccinate <=> 2-Oxoglutarate. Oxalosuccinate <=> 2-Oxoglutarate + CO2 (R00268, EC 1.1.1.42). Catalysed by isocitrate dehydrogenase: GSPATT00005218001, GSPATT00009194001, GSPATT00020509001, GSPATT00022820001, GSPATT00027349001, GSPATT00029781001.
- (S)-Malate <=> Fumarate. (S)-Malate <=> Fumarate + H2O (R01082, EC 4.2.1.2). Catalysed by fumarate hydratase, class II: GSPATT00011064001.
- D-Glucose 1-phosphate <=> ADP-glucose. ADP-glucose + H2O <=> AMP + D-Glucose 1-phosphate (R00951, EC 3.6.1.21). Catalysed by ADP-sugar diphosphatase: GSPATT00013751001, GSPATT00018474001.
- D-Glucose 1-phosphate <=> alpha-D-Glucose 6-phosphate (R00959, EC 5.4.2.2). Catalysed by phosphoglucomutase: GSPATT00000627001, GSPATT00032405001.
- alpha-D-Glucose 6-phosphate <=> beta-D-Glucose 6-phosphate (R02739, EC 5.3.1.9). Catalysed by glucose-6-phosphate isomerase: GSPATT00011294001.
- alpha-D-Glucose 6-phosphate <=> beta-D-Fructose 6-phosphate (R02740, EC 5.3.1.9). Catalysed by glucose-6-phosphate isomerase: GSPATT00011294001.
- alpha-D-Glucose 6-phosphate <=> D-Fructose 6-phosphate (R13199, EC 5.3.1.9). Catalysed by glucose-6-phosphate isomerase: GSPATT00011294001.
- D-Glucose 1-phosphate <=> D-Glucose 6-phosphate (R08639, EC 5.4.2.2). Catalysed by phosphoglucomutase: GSPATT00000627001, GSPATT00032405001.
- D-Glucose 6-phosphate <=> D-Glucose. ATP + D-Glucose <=> ADP + D-Glucose 6-phosphate (R00299, EC 2.7.1.2). Catalysed by glucokinase: GSPATT00022149001.
- D-Glucose 6-phosphate <=> D-Fructose 6-phosphate (R00771, EC 5.3.1.9). Catalysed by glucose-6-phosphate isomerase: GSPATT00011294001.
- D-Glucose 6-phosphate <=> 1D-myo-Inositol 3-phosphate (R07324, EC 5.5.1.4). Catalysed by myo-inositol-1-phosphate synthase: GSPATT00024811001, GSPATT00029489001, GSPATT00034206001, GSPATT00036955001.
- Starch <=> D-Glucose 1-phosphate. Starch + Orthophosphate <=> Amylose + D-Glucose 1-phosphate (R02111, EC 2.4.1.1). Catalysed by glycogen phosphorylase: GSPATT00003251001, GSPATT00004926001, GSPATT00013608001, GSPATT00016894001; glycogen debranching enzyme: GSPATT00025969001, GSPATT00028373001, GSPATT00032669001.
- Starch <=> Maltose + Dextrin. Starch <=> Dextrin + Maltose (R02112, EC 3.2.1.1). Catalysed by alpha-amylase: GSPATT00004073001, GSPATT00010051001, GSPATT00010345001, GSPATT00015849001, GSPATT00027269001.
- Maltodextrin <=> Maltose. Maltodextrin + H2O <=> Maltose (R11262, EC 3.2.1.1). Catalysed by alpha-amylase: GSPATT00004073001, GSPATT00010051001, GSPATT00010345001, GSPATT00015849001, GSPATT00027269001.
- alpha,alpha-Trehalose <=> D-Glucose. alpha,alpha-Trehalose + H2O <=> 2 D-Glucose (R00010, EC 3.2.1.28). Catalysed by alpha,alpha-trehalase: GSPATT00024795001.
- Succinate <=> Succinyl-CoA. GTP + Succinate + CoA <=> GDP + Orthophosphate + Succinyl-CoA (R00432, EC 6.2.1.4). Catalysed by succinyl-CoA synthetase alpha subunit: GSPATT00001403001, GSPATT00002641001, GSPATT00003213001, GSPATT00004885001; succinyl-CoA synthetase beta subunit: GSPATT00001822001, GSPATT00009157001, GSPATT00014000001, GSPATT00017703001, GSPATT00025345001, GSPATT00027937001, GSPATT00031530001.
- Succinate <=> Succinyl-CoA. ITP + Succinate + CoA <=> IDP + Orthophosphate + Succinyl-CoA (R00727, EC 6.2.1.4). Catalysed by succinyl-CoA synthetase alpha subunit: GSPATT00001403001, GSPATT00002641001, GSPATT00003213001, GSPATT00004885001; succinyl-CoA synthetase beta subunit: GSPATT00001822001, GSPATT00009157001, GSPATT00014000001, GSPATT00017703001, GSPATT00025345001, GSPATT00027937001, GSPATT00031530001.
- Succinate <=> Fumarate. Quinone + Succinate <=> Hydroquinone + Fumarate (R02164, EC 1.3.5.1). Catalysed by succinate dehydrogenase (ubiquinone) flavoprotein subunit: GSPATT00000342001, GSPATT00000787001, GSPATT00003663001, GSPATT00007994001, GSPATT00007995001, GSPATT00008605001, GSPATT00035998001, PTMB.181; succinate dehydrogenase (ubiquinone) iron-sulfur subunit: GSPATT00018337001, GSPATT00018791001, GSPATT00032079001, GSPATT00035128001.
- Fe-coproporphyrin III <=> Coproporphyrin III. Fe-coproporphyrin III + 2 H+ <=> Coproporphyrin III + Fe2+ (R11329, EC 4.99.1.9). Catalysed by protoporphyrin/coproporphyrin ferrochelatase: GSPATT00000033001, PTMB.433c.
- Aminofructose 6-phosphate <=> Iminoerythrose 4-phosphate. Aminofructose 6-phosphate + D-Ribose 5-phosphate <=> Iminoerythrose 4-phosphate + Sedoheptulose 7-phosphate (R06590, EC 2.2.1.1). Catalysed by transketolase: GSPATT00024860001, GSPATT00029554001.
- AMP <=> ADP. ADP + H2O <=> AMP + Orthophosphate (R00122, EC 3.6.1.5). Catalysed by apyrase: GSPATT00024160001, GSPATT00031501001, GSPATT00035597001, GSPATT00037111001.
- AMP <=> ADP. ATP + AMP <=> 2 ADP (R00127, EC 2.7.4.3). Catalysed by adenylate kinase: GSPATT00000267001, GSPATT00001523001, GSPATT00002534001, GSPATT00003587001, GSPATT00005633001, GSPATT00007605001, GSPATT00009302001, GSPATT00010261001, GSPATT00014845001, GSPATT00019800001, GSPATT00020109001, GSPATT00022341001, GSPATT00024296001, GSPATT00024324001, GSPATT00026987001, GSPATT00028631001, GSPATT00032193001, GSPATT00033472001, GSPATT00034773001, GSPATT00038139001, PTMB.248c; adenylate kinase: GSPATT00011121001, GSPATT00011556001; adenylate/nucleoside-diphosphate kinase: GSPATT00026080001, GSPATT00026255001.
- AMP <=> IMP. AMP + H2O <=> IMP + Ammonia (R00181, EC 3.5.4.6). Catalysed by AMP deaminase: GSPATT00017808001, GSPATT00021209001, GSPATT00021210001, GSPATT00022079001, GSPATT00038160001.
- IMP <=> Xanthosine 5'-phosphate. IMP + NAD+ + H2O <=> Xanthosine 5'-phosphate + NADH + H+ (R01130, EC 1.1.1.205). Catalysed by IMP dehydrogenase: GSPATT00009689001.
- Xanthosine 5'-phosphate <=> Xanthosine. Xanthosine 5'-phosphate + H2O <=> Xanthosine + Orthophosphate (R02719, EC 3.1.3.5). Catalysed by 5'-nucleotidase: GSPATT00012806001, GSPATT00018259001, GSPATT00032708001.
- L-Asparagine <=> L-Aspartate. L-Asparagine + H2O <=> L-Aspartate + Ammonia (R00485, EC 3.5.1.1). Catalysed by L-asparaginase: GSPATT00032868001.
- L-Asparagine <=> L-Aspartate. ATP + L-Aspartate + L-Glutamine + H2O <=> AMP + Diphosphate + L-Asparagine + L-Glutamate (R00578, EC 6.3.5.4). Catalysed by asparagine synthase (glutamine-hydrolysing): GSPATT00000284001, GSPATT00000832001, GSPATT00003605001, GSPATT00008656001, PTMB.233.
- L-Leucine <=> 4-Methyl-2-oxopentanoate. L-Leucine + 2-Oxoglutarate <=> 4-Methyl-2-oxopentanoate + L-Glutamate (R01090, EC 2.6.1.42). Catalysed by branched-chain amino acid aminotransferase: GSPATT00001478001, GSPATT00002576001, GSPATT00009353001, GSPATT00018967001, GSPATT00024503001, GSPATT00024529001.
- Butanoyl-CoA <=> Crotonoyl-CoA. Butanoyl-CoA + FAD <=> FADH2 + Crotonoyl-CoA (R01175, EC 1.3.3.6). Catalysed by acyl-CoA oxidase: GSPATT00003865001, GSPATT00006036001, GSPATT00008108001, GSPATT00008387001, GSPATT00008491001, GSPATT00009871001, GSPATT00012079001, GSPATT00012935001, GSPATT00021734001, GSPATT00023280001, GSPATT00024907001, GSPATT00026413001, GSPATT00029604001, GSPATT00030628001, GSPATT00030730001, GSPATT00034456001, GSPATT00039368001.
- beta-D-Glucose <=> beta-D-Glucose 6-phosphate. ATP + beta-D-Glucose <=> ADP + beta-D-Glucose 6-phosphate (R01600, EC 2.7.1.2). Catalysed by glucokinase: GSPATT00022149001.
- beta-D-Glucose <=> beta-D-Glucose 6-phosphate. beta-D-Glucose + ADP <=> beta-D-Glucose 6-phosphate + AMP (R09086, EC 2.7.1.147). Catalysed by ADP-dependent glucokinase: GSPATT00004198001.
- Apo-[acyl-carrier protein] <=> Acyl-carrier protein. CoA + Apo-[acyl-carrier protein] <=> Adenosine 3',5'-bisphosphate + Acyl-carrier protein (R01625, EC 2.7.8.7). Catalysed by holo-[acyl-carrier protein] synthase: GSPATT00022647001.
- alpha-D-Glucose <=> alpha-D-Glucose 6-phosphate. ATP + alpha-D-Glucose <=> ADP + alpha-D-Glucose 6-phosphate (R01786, EC 2.7.1.2). Catalysed by glucokinase: GSPATT00022149001.
- 2-Hexaprenyl-3-methyl-5-hydroxy-6-methoxy-1,4-benzoquinone <=> Ubiquinone-6. 2-Hexaprenyl-3-methyl-5-hydroxy-6-methoxy-1,4-benzoquinone + S-Adenosyl-L-methionine <=> Ubiquinone-6 + S-Adenosyl-L-homocysteine (R02175, EC 2.1.1.64). Catalysed by polyprenyldihydroxybenzoate methyltransferase / 3-demethylubiquinol 3-O-methyltransferase: GSPATT00008980001.
- Long-chain acyl-CoA <=> Long-chain fatty acid. Long-chain acyl-CoA + H2O <=> Long-chain fatty acid + CoA (R09450, EC 3.1.2.2). Catalysed by acyl-coenzyme A thioesterase THEM4: GSPATT00003881001, GSPATT00015164001, GSPATT00020511001.
- Long-chain acyl-CoA <=> Long-chain alcohol. Long-chain acyl-CoA + 2 NADPH + 2 H+ <=> Long-chain alcohol + 2 NADP+ + CoA (R10104, EC 1.2.1.84). Catalysed by alcohol-forming fatty acyl-CoA reductase: GSPATT00006357001, GSPATT00011144001, GSPATT00011528001, GSPATT00015961001, GSPATT00037955001.
- (S)-3-Hydroxybutanoyl-CoA <=> Crotonoyl-CoA. (S)-3-Hydroxybutanoyl-CoA <=> Crotonoyl-CoA + H2O (R03026, EC 4.2.1.17). Catalysed by enoyl-CoA hydratase: GSPATT00010432001, GSPATT00037598001.
- Links (S)-2-Methylbutanoyl-CoA and CoA. (S)-2-Methylbutanoyl-CoA + Enzyme N6-(dihydrolipoyl)lysine <=> CoA + [Dihydrolipoyllysine-residue (2-methylpropanoyl)transferase] S-(2-methylbutanoyl)dihydrolipoyllysine (R03174, EC 2.3.1.168). Catalysed by 2-oxoisovalerate dehydrogenase E2 component (dihydrolipoyl transacylase): GSPATT00012505001, GSPATT00012833001, GSPATT00038697001.
- Lathosterol <=> 5alpha-Cholest-8-en-3beta-ol (R03353, EC 5.3.3.5). Catalysed by cholestenol Delta-isomerase: GSPATT00001804001, GSPATT00005258001.
- (2S,3S)-3-Hydroxy-2-methylbutanoyl-CoA <=> 2-Methylbut-2-enoyl-CoA. (2S,3S)-3-Hydroxy-2-methylbutanoyl-CoA <=> 2-Methylbut-2-enoyl-CoA + H2O (R04204, EC 4.2.1.17). Catalysed by enoyl-CoA hydratase: GSPATT00010432001, GSPATT00037598001.
- Lathosterol <=> 7-Dehydrocholesterol. Lathosterol + 2 Ferrocytochrome b5 + Oxygen + 2 H+ <=> 7-Dehydrocholesterol + 2 Ferricytochrome b5 + 2 H2O (R07215, EC 1.14.19.20). Catalysed by Delta7-sterol 5-desaturase: GSPATT00009441001, GSPATT00010502001, GSPATT00010676001, GSPATT00019457001, GSPATT00019548001, GSPATT00024717001, GSPATT00029323001.
- alpha-D-Glucose <=> alpha-D-Glucose 6-phosphate. alpha-D-Glucose + ADP <=> alpha-D-Glucose 6-phosphate + AMP (R09085, EC 2.7.1.147). Catalysed by ADP-dependent glucokinase: GSPATT00004198001.
- Very-long-chain (3R)-3-hydroxyacyl-CoA <=> Very-long-chain 3-oxoacyl-CoA. Very-long-chain (3R)-3-hydroxyacyl-CoA + NADP+ <=> Very-long-chain 3-oxoacyl-CoA + NADPH + H+ (R10826, EC 1.1.1.330). Catalysed by 17beta-estradiol 17-dehydrogenase / very-long-chain 3-oxoacyl-CoA reductase: GSPATT00000149001, GSPATT00000150001, GSPATT00003492001, GSPATT00003493001, GSPATT00006997001, GSPATT00018065001, GSPATT00022842001, GSPATT00028558001, GSPATT00029103001, GSPATT00031681001, GSPATT00033420001, GSPATT00035419001, PTMB.345c, PTMB.346c.
- Very-long-chain (3R)-3-hydroxyacyl-CoA <=> Very-long-chain trans-2,3-dehydroacyl-CoA. Very-long-chain (3R)-3-hydroxyacyl-CoA <=> Very-long-chain trans-2,3-dehydroacyl-CoA + H2O (R10827, EC 4.2.1.134). Catalysed by very-long-chain (3R)-3-hydroxyacyl-CoA dehydratase: GSPATT00009568001.
- Very-long-chain trans-2,3-dehydroacyl-CoA <=> Very-long-chain acyl-CoA. Very-long-chain acyl-CoA + NADP+ <=> Very-long-chain trans-2,3-dehydroacyl-CoA + NADPH + H+ (R10828, EC 1.3.1.93). Catalysed by very-long-chain enoyl-CoA reductase: GSPATT00012181001, GSPATT00013728001.
- UDP-glucose <=> D-Glucose 1-phosphate. UTP + D-Glucose 1-phosphate <=> Diphosphate + UDP-glucose (R00289, EC 2.7.7.64). Catalysed by UDP-sugar pyrophosphorylase: GSPATT00032995001.
- D-Fructose <=> D-Fructose 6-phosphate. ATP + D-Fructose <=> ADP + D-Fructose 6-phosphate (R00760, EC 2.7.1.4). Catalysed by fructokinase: GSPATT00030442001.
- Sucrose <=> D-Fructose. Sucrose + H2O <=> D-Fructose + D-Glucose (R00801, EC 3.2.1.20). Catalysed by alpha-glucosidase: GSPATT00030695001, GSPATT00039591001; lysosomal alpha-glucosidase: GSPATT00020305001, GSPATT00021096001, GSPATT00023547001.
- UDP-glucose <=> alpha,alpha'-Trehalose 6-phosphate. UDP-glucose + alpha-D-Glucose 6-phosphate <=> UDP + alpha,alpha'-Trehalose 6-phosphate (R02737, EC 2.4.1.15). Catalysed by trehalose 6-phosphate synthase/phosphatase: GSPATT00021360001, GSPATT00027592001, GSPATT00032772001, GSPATT00036793001, GSPATT00036830001.
- alpha,alpha'-Trehalose 6-phosphate <=> alpha,alpha-Trehalose. alpha,alpha'-Trehalose 6-phosphate + H2O <=> alpha,alpha-Trehalose + Orthophosphate (R02778, EC 3.1.3.12). Catalysed by trehalose 6-phosphate synthase/phosphatase: GSPATT00021360001, GSPATT00027592001, GSPATT00032772001, GSPATT00036793001, GSPATT00036830001.
- (S)-3-Methyl-2-oxopentanoic acid + Enzyme N6-(lipoyl)lysine <=> [Dihydrolipoyllysine-residue (2-methylpropanoyl)transferase] S-(2-methylbutanoyl)dihydrolipoyllysine + CO2 (R04225, EC 1.2.4.4). Catalysed by 2-oxoisovalerate dehydrogenase E1 component subunit alpha: GSPATT00014995001, GSPATT00031734001; 2-oxoisovalerate dehydrogenase E1 component subunit beta: GSPATT00012197001, GSPATT00015615001.
- Episterol + 2 Ferrocytochrome b5 + Oxygen + 2 H+ <=> 5,7,24(28)-Ergostatrienol + 2 Ferricytochrome b5 + 2 H2O (R07505). Catalysed by Delta7-sterol 5-desaturase: GSPATT00009441001, GSPATT00010502001, GSPATT00010676001, GSPATT00019457001, GSPATT00019548001, GSPATT00024717001, GSPATT00029323001.
- Enzyme N6-(dihydrolipoyl)lysine + NAD+ <=> Enzyme N6-(lipoyl)lysine + NADH + H+ (R07618, EC 1.8.1.4). Catalysed by dihydrolipoyl dehydrogenase: GSPATT00023246001, GSPATT00025706001.

Other genes on the map
- GSPATT00015586001: hypothetical protein [K01006; EC 2.7.9.1]
- GSPATT00015587001: hypothetical protein [K01006; EC 2.7.9.1]
- GSPATT00020878001: hypothetical protein [K20247; EC 4.4.1.36]
- GSPATT00025561001: hypothetical protein [K20247; EC 4.4.1.36]
- GSPATT00001723001: hypothetical protein [K22314; EC 3.4.19.16]
- GSPATT00009055001: hypothetical protein [K22314; EC 3.4.19.16]
- GSPATT00025206001: hypothetical protein [K22314; EC 3.4.19.16]

The pathway described above: Biosynthesis of secondary metabolites - Paramecium tetraurelia
KEGG pathway ptm01110

Modules complete in this genome
- Shikimate pathway, phosphoenolpyruvate + erythrose-4P => chorismate (M00022)
